SRR9275274.asm1 (Gibbons-Lab/2021_microbiome_course_data): Fatty Acid Degradation
Organism: an organism or community that the file does not name
5 reactions and 7 genes.
The model file names no subsystems; reactions are grouped by the subsystem or pathway that their identifiers have in BiGG, VMH, KEGG or MetaCyc, so a group may be only a fragment of its pathway.

1. Acyl-CoA dehydrogenase (butanoyl-CoA) (ACOAD1), EC 1.3.1.44, 1.3.1.9, 1.3.99.2
   Crotonoyl-CoA + H+ + NADH => Butanoyl-CoA + NAD+  (cytosol)
   Genes: k141_89_332
   KEGG R01171; MetaNetX MNXR95305

2. Acyl-CoA dehydrogenase (hexanoyl-CoA) (ACOAD2), EC 1.3.1.44
   H+ + Trans-Hex-2-enoyl-CoA + NADH <=> Hexanoyl-CoA (n-C6:0CoA) + NAD+  (cytosol)
   Genes: k141_89_332
   MetaNetX MNXR95308

3. Acyl-CoA dehydrogenase (octanoyl-CoA) (ACOAD3), EC 1.3.99.3
   NAD+ + Octanoyl-CoA (n-C8:0CoA) <=> H+ + NADH + Trans-Oct-2-enoyl-CoA  (cytosol)
   Genes: k141_89_332
   MetaNetX MNXR95310

4. Fatty acid  CoA ligase  tetradecanoate (FACOAL140)
   ATP + CoA + Tetradecanoate (n-C14:0) => AMP + Diphosphate + Tetradecanoyl-CoA (n-C14:0CoA)  (cytosol)
   Genes: k141_19_109 or k141_30_88 or k141_39_95 or k141_51_188 or k141_84_16 or k141_99_31
   MetaNetX MNXR99145

5. Acyl-CoA dehydrogenase (tetradecanoyl-CoA) (ACOAD6), EC 1.3.99.3
   NAD+ + Tetradecanoyl-CoA (n-C14:0CoA) <=> H+ + NADH + Trans-Tetradec-2-enoyl-CoA  (cytosol)
   Genes: k141_89_332
   MetaNetX MNXR95315

Genes: k141_89_332, k141_19_109, k141_30_88, k141_39_95, k141_51_188, k141_84_16, k141_99_31